D-sorbitol degradation I in an organism or community that the file does not name
Subsystem of ecoli_k12_genome (kshitijtandon/fisabio-gapseq-workshop), a genome-scale metabolic model of an organism or community that the file does not name. It holds 5 reactions and 3 genes.

reaction | equation | compartment | EC | gene rule | PMID
D-Glucitol:NAD+ 2-oxidoreductase | NAD + Sorbitol ⇌ H+ + NADH + D-Fructose | cytosol | 1.1.1.14 | NP_416288.1 | -
ATP:D-fructose 6-phosphotransferase | ATP + D-Fructose → H+ + ADP + D-fructose-6-phosphate | cytosol | 2.7.1.4 | NP_414928.2 or NP_415637.1 | -
ATP:D-fructose 6-phosphotransferase | ATP + D-Fructose → H+ + ADP + 6-O-phosphonato-beta-D-fructofuranose | cytosol | 2.7.1.4 | NP_414928.2 or NP_415637.1 | -
L-iditol:NAD+ 2-oxidoreductase | NAD + L-Iditol ⇌ H+ + NADH + L-Sorbose | cytosol | 1.1.1.14 | NP_416288.1 | -
ATP:D-fructose 6-phosphotransferase | ATP + FRUCTOSE → H+ + ADP + 6-O-phosphonato-beta-D-fructofuranose | cytosol | 2.7.1.4 | NP_414928.2 or NP_415637.1 | -